AGORA2 Klebsiella oxytoca KCTC 1686: Others
Organism: Klebsiella oxytoca KCTC 1686
7 reactions and 10 genes.
Reactions are grouped by the subsystem they have in other AGORA2 strains.

1. Choline-TMA lyase, EC 4.3.99.4
   Choline → Acetaldehyde + trimethylamine  (cytoplasm)

2. 2,3-dihydroxybenzoate adenylate synthase, EC 2.7.7.58
   2,3-Dihydroxybenzoate + ATP + H+ → (2,3-Dihydroxybenzoyl)adenylate + Diphosphate  (cytoplasm)
   Genes: g.23273.CDS.2654

3. NG,NG-Dimethyl-L-arginine dimethylamidohydrolase, EC 3.5.3.18
   NG,NG-Dimethyl-L-arginine + H2O ⇌ L-citrulline + Dimethylamine  (cytoplasm)
   Genes: g.23273.CDS.5153

4. Malonate decarboxylase, EC 4.1.1.89
   Malonate + H+ → Acetate + CO2  (cytoplasm)
   Genes: unknown genes and g.23273.CDS.4925 and g.23273.CDS.4007 and unknown gene and g.23273.CDS.4118 and g.23273.CDS.4173

5. NADPH protein-disulfide oxidoreductase
   NADP+ + Protein dithiol ⇌ H+ + NADPH + Protein disulfide  (cytoplasm)
   Genes: g.23273.CDS.1353

6. Tricarballylate oxidase
   Ubiquinone-8 + Tricarballylate → cis-Aconitate + Ubiquinol-8  (cytoplasm)
   Genes: g.23273.CDS.2152 and g.23273.CDS.2006

7. Peptide-methionine thioredoxin-disulfide S-oxidoreductase
   H2O + Peptide-L-methionine + Oxidized thioredoxin ⇌ Peptide-L-methionine (R)-S-oxide + Reduced thioredoxin  (cytoplasm)
   Genes: g.23273.CDS.3681

Genes: g.23273.CDS.2654, g.23273.CDS.5153, g.23273.CDS.4925, g.23273.CDS.4007, g.23273.CDS.4118, g.23273.CDS.4173, g.23273.CDS.1353, g.23273.CDS.2152, g.23273.CDS.2006, g.23273.CDS.3681